AGORA2 Escherichia coli 99 1775: Methionine and cysteine metabolism
Organism: Escherichia coli 99 1775
30 reactions and 39 genes.

- L-homoserine + Succinyl-CoA → CoA + O-Succinyl-L-homoserine in the cytosol. homoserine O-succinyltransferase (EC 2.3.1.46), encoded by 1005438.3.4469.peg.
- L-cysteine + O-Succinyl-L-homoserine ⇌ L-cystathionine + H+ + Succinate in the cytosol. O-succinylhomoserine lyase reversible (EC 4.2.99.9), encoded by BB93_RS03390 or WP_001301705.1.
- L-cystathionine + H2O → L-homocysteine + Ammonium + Pyruvate in the cytosol. cystathionine b-lyase (EC 4.4.1.8), encoded by BB93_RS07895 or WP_001302355.1.
- S-Adenosyl-L-homocysteine + H2O ⇌ Adenosine + L-homocysteine in the cytosol. Adenosylhomocysteinase (EC 3.3.1.1), encoded by WP_000891621.1.
- L-homocysteine + L-serine → L-cystathionine + H2O in the cytosol. Cystathionine Beta-Synthase (EC 4.2.1.22), encoded by 1005438.3.2819_5.peg or 1005438.3.2825_7.peg.
- 5-Methyltetrahydrofolate + L-homocysteine → H+ + L-methionine + 5,6,7,8-Tetrahydrofolate in the cytosol. Methionine Synthase (EC 2.1.1.13), encoded by 1005438.3.4475.peg.
- ATP + H2O + L-methionine → S-Adenosyl-L-methionine + phosphate + Diphosphate in the cytosol. Methionine Adenosyltransferase (EC 2.5.1.6), no gene assigned.
- 5 Methyltetrahydropteroyltri L glutamate + S-Adenosyl-L-homocysteine + H+ ⇌ S-Adenosyl-L-methionine + Tetrahydropteroyltri L glutamate in the cytosol. Methyltransferase (EC 2.1.1.-), encoded by BB93_RS03935 or WP_000153902.1.
- S-Adenosyl-L-methionine + (S)-Coclaurine ⇌ S-Adenosyl-L-homocysteine + H+ + (S)-N-Methylcoclaurine in the cytosol. S-adenosyl-L-methionine:(S)-coclaurine-N-methyltransferase, encoded by WP_001286577.1 or BB93_RS15095.
- S-Adenosyl-L-homocysteine + H2O ⇌ Adenine + S-Ribosyl-L-homocysteine in the cytosol. S-adenosylhomocysteine nucleosidase reversible (EC 3.2.2.9), encoded by BB93_RS22850 and BB93_RS22850.
- S-Ribosyl-L-homocysteine → 4,5-dihydroxy-2,3-pentanedione + L-homocysteine in the cytosol. S-ribosylhomocysteine cleavage enzyme (EC 4.4.1.21), encoded by WP_001130215.1 or BB93_RS09555.
- 5 Methyltetrahydropteroyltri L glutamate + L-homocysteine → L-methionine + Tetrahydropteroyltri L glutamate in the cytosol. 5 methyltetrahydropteroyltriglutamate homocysteine S methyltransferase (EC 2.1.1.14), encoded by 1005438.3.4287_18.peg.
- H2O + L-methionine → 2-Oxobutanoate + Methanethiol + Ammonium in the cytosol. methionine g lyase (EC 4.4.1.11), encoded by BB93_RS13155.
- H2O + O-Succinyl-L-homoserine ⇌ 2-Oxobutanoate + H+ + Ammonium + Succinate in the cytosol. O-succinylhomoserine lyase (elimination), reversible (EC 4.2.99.9), encoded by BB93_RS03390 or WP_001301705.1.
- L-methionine ⇌ 2-Aminobut-2-enoate + Methanethiol in the cytosol. L-methionine methanethiol-lyase, encoded by BB93_RS13155.
- L-Methionine Sulfoxide + Reduced thioredoxin ⇌ H2O + L-methionine + Oxidized thioredoxin in the cytosol. L-methionine-S-oxide reductase, reversible (EC 1.8.4.13, 1.8.4.14), encoded by BB93_RS01990.
- O-Acetyl-L-serine + Reduced thioredoxin + thiosulfate(2-) ⇌ Acetate + L-cysteine + H+ + Sulfite + Oxidized thioredoxin in the cytosol. cysteine synthase (Thiosulfate) (EC 2.5.1.47), encoded by BB93_RS10775.
- L-cysteine + H2O → Hydrogen sulfide + Ammonium + Pyruvate in the cytosol. Cysteine Desulfhydrase (EC 4.4.1.1), encoded by BB93_RS07895 or WP_001302355.1.
- O-Acetyl-L-serine + Hydrogen sulfide → Acetate + L-cysteine + H+ in the cytosol. cysteine synthase (EC 2.5.1.47), encoded by 1005438.3.2819_5.peg or 1005438.3.2825_7.peg.
- 2-Oxoglutarate + L-cysteine ⇌ L-glutamate + 3-mercaptopyruvate in the cytosol. Cysteine Transaminase (EC 2.6.1.1, 2.6.1.3), encoded by WP_000612040.1.
- 2-keto-4-methylthiobutyrate + L-glutamate → 2-Oxoglutarate + L-methionine in the cytosol. 2-keto-4-methylthiobutyrate transamination (EC 2.6.1.5, 2.6.1.57), encoded by BB93_RS20565.
- 3-mercaptopyruvate + Sulfite → Pyruvate + thiosulfate(2-) in the cytosol. 3-Mercaptopyruvate:Cyanide Sulfurtransferase (EC 2.8.1.2), encoded by WP_000951221.1 or BB93_RS19590.
- 3-Sulfolactate ⇌ H+ + Pyruvate + Sulfite in the cytosol. 3-sulfolactate bisulfite-lyase, encoded by BB93_RS14520 or WP_001237796.1.
- 3-Mercaptolactate + NAD+ ⇌ H+ + 3-mercaptopyruvate + NADH in the cytosol. 3-Mercaptolactate:NAD+ Oxidoreductase (EC 1.1.1.27), encoded by BB93_RS05130.
- hydrogen cyanide + 3-mercaptopyruvate → H+ + Pyruvate + thiocyanate in the cytosol. 3-Mercaptopyruvate Sulfurtransferase (EC 2.8.1.2), encoded by BB93_RS19590 or WP_000951221.1.
- O-Acetyl-L-homoserine + L-cysteine → Acetate + L-cystathionine + H+ in the cytosol. O-Acetyl-L-homoserine succinate-lyase (adding cysteine) (EC 2.5.1.48), encoded by 1005438.3.4409.peg.
- 3 S-Adenosyl-L-methionine ⇌ 3 5-Methylthioadenosine + 4 H+ + Nicotianamine in the cytosol. S-adenosyl-L-methionine:S-adenosyl-L-methionine 3-amino-3-carboxypropyltransferase, encoded by BB93_RS10775.
- Phosphoadenosine phosphosulfate + Reduced thioredoxin → 2 H+ + adenosine 3,5-bismonophosphate(4-) + Sulfite + Oxidized thioredoxin in the cytosol. RE3009C, encoded by (unknown gene and BB93_RS09185) or (WP_000534648.1 or WP_000526515.1 or WP_000213028.1).
- Acetyl-CoA + L-serine → O-Acetyl-L-serine + CoA in the cytosol. Serine acetyltransferase (EC 2.3.1.30), encoded by 1005438.3.4031_1.peg or 1005438.3.425_4.peg.
- L-serine → Ammonium + Pyruvate in the cytosol. L-Serine Ammonia-Lyase Ec:4.3.1.17, encoded by (WP_000624305.1 or WP_000622104.1) or ((BB93_RS08990 or BB93_RS07380 or BB93_RS13710) and (BB93_RS07380 or BB93_RS08990 or BB93_RS13710)).